One subsystem of Skeletal Muscle ['T1(81375)'] (ACabbia/tissueModels-distance), a genome-scale metabolic model of an organism or community that the file does not name: 26 reactions and 15 genes.
The model file names no subsystems; reactions are grouped by the subsystem or pathway that their identifiers have in BiGG, VMH, KEGG or MetaCyc, so a group may be only a fragment of its pathway.

- prenyl diphosphate(3-) + isopentenyl diphosphate(3-) -> geranyl diphosphate(3-) + diphosphate(3-) in the peroxisome. dimethylallyltranstransferase (EC 2.5.1.1), encoded by HGNC:3631.
- geranyl diphosphate(3-) + isopentenyl diphosphate(3-) -> 2-trans,6-trans-farnesyl diphosphate(3-) + diphosphate(3-) in the peroxisome. geranyltranstransferase (EC 2.5.1.10), encoded by HGNC:3631.
- (3S)-3-hydroxy-3-methylglutaryl-CoA -> acetoacetate + acetyl-CoA(4-) in the mitochondrion. hydroxymethylglutaryl-CoA lyase (EC 4.1.3.4), encoded by HGNC:21359 or HGNC:5005.
- (3S)-3-hydroxy-3-methylglutaryl-CoA -> acetoacetate + acetyl-CoA(4-) in the peroxisome. hydroxymethylglutaryl-CoA lyase (EC 4.1.3.4), encoded by HGNC:5005.
- 2 acetyl-CoA(4-) -> acetoacetyl-CoA(4-) + coenzyme A(4-) in the peroxisome. acetyl-CoA C-acetyltransferase, mitochondrial (EC 2.3.1.9), encoded by HGNC:94.
- coenzyme A(4-) + proton + (3S)-3-hydroxy-3-methylglutaryl-CoA <-> acetoacetyl-CoA(4-) + acetyl-CoA(4-) + water in the peroxisome. (S)-3-Hydroxy-3-methylglutaryl-CoA acetoacetyl-CoA-lyase (CoA-acetylating) Synthesis and degradation of ketone bodies / Valine, leucine and isoleucine degradation / Butanoate metabolism EC:2.3.3.10, encoded by HGNC:5007.
- 2 2-trans,6-trans-farnesyl diphosphate(3-) <-> presqualene diphosphate(3-) + diphosphate(3-) in the endoplasmic reticulum. Farnesyl-diphosphate:farnesyl-diphosphate farnesyltransferase Biosynthesis of steroids EC:2.5.1.21, encoded by HGNC:3629.
- presqualene diphosphate(3-) + proton + NADPH(4-) <-> NADP(3-) + diphosphate(3-) + squalene in the endoplasmic reticulum. Presqualene diphosphate:farnesyl-diphosphate farnesyltransferase Biosynthesis of steroids EC:2.5.1.21, encoded by HGNC:3629.
- 4beta-methylzymosterol-4alpha-carboxylic acid + NADP(3-) -> 3-dehydro-4-methylzymosterol + carbon dioxide + proton + NADPH(4-) in the endoplasmic reticulum. C-3 sterol dehydrogenase (4-methylzymosterol), encoded by HGNC:13398.
- 3-dehydro-4-methylzymosterol + NADP(3-) + dioxygen -> carbon dioxide + proton + NADPH(4-) + zymosterol intermediate 2 in the endoplasmic reticulum. C-4 methyl sterol oxidase, encoded by HGNC:13398.
- proton + NADPH(4-) + zymosterol intermediate 2 -> NADP(3-) + zymosterol in the endoplasmic reticulum. C-3 sterol keto reductase (zymosterol), encoded by HGNC:5213.
- 5alpha-cholest-7-en-3beta-ol + NADP(3-) <-> 5alpha-cholesta-7,24-dien-3beta-ol + proton + NADPH(4-) in the endoplasmic reticulum. lanosterol D24-reductase Biosynthesis of steroids EC:1.3.1.72, encoded by HGNC:2859.
- 5alpha-cholesta-7,24-dien-3beta-ol + FADH2(2-) -> FAD + 5alpha-cholest-7-en-3beta-ol in the endoplasmic reticulum. 24-dehydrocholesterol reductase [Precursor], encoded by HGNC:2651 or HGNC:2859.
- proton + 5alpha-cholest-7-en-3beta-ol + NADPH(4-) + dioxygen -> cholesta-5,7-dien-3beta-ol + 2 water + NADP(3-) in the endoplasmic reticulum. Lathosterol oxidase (EC 1.14.21.6), encoded by HGNC:10547 or HGNC:2651.
- cholesta-5,7-dien-3beta-ol + proton + NADPH(4-) -> cholesterol + NADP(3-) in the endoplasmic reticulum. 7-dehydrocholesterol reductase (EC 1.3.1.21), encoded by HGNC:2860.
- proton + NADPH(4-) + zymosterol <-> NADP(3-) + 5alpha-cholest-8-en-3beta-ol in the endoplasmic reticulum. delta24-sterol reductase Biosynthesis of steroids EC:1.3.1.72, encoded by HGNC:2859.
- 5alpha-cholest-8-en-3beta-ol -> 5alpha-cholest-7-en-3beta-ol in the endoplasmic reticulum. 3-beta-hydroxysteroid-delta(8),delta(7)-isomerase (EC 5.3.3.5), encoded by HGNC:3133.
- 5alpha-cholesta-7,24-dien-3beta-ol + proton + NADPH(4-) + dioxygen -> 7-dehydrodesmosterol + 2 water + NADP(3-) in the endoplasmic reticulum. Lathosterol oxidase, encoded by HGNC:10547.
- 7-dehydrodesmosterol + proton + NADPH(4-) -> desmosterol + NADP(3-) in the endoplasmic reticulum. 7-dehydrocholesterol reductase (EC 1.3.1.21), encoded by HGNC:2860.
- desmosterol + FADH2(2-) -> cholesterol + FAD in the endoplasmic reticulum. 24-dehydrocholesterol reductase [Precursor], encoded by HGNC:2859.
- 14-demethyllanosterol + 3 proton + 3 NADPH(4-) + 3 dioxygen -> 4beta-methylzymosterol-4alpha-carboxylic acid + 4 water + 3 NADP(3-) in the endoplasmic reticulum. C-4 sterol methyl oxidase (4,4-dimethylzymosterol), encoded by HGNC:10545.
- proton + NADPH(4-) + dioxygen + squalene -> (S)-2,3-epoxysqualene + water + NADP(3-) in the endoplasmic reticulum. Squalene epoxidase, endoplasmic reticular (NADP) (EC 1.14.13.132, 1.14.14.17, 1.14.99.7), encoded by HGNC:11279.
- 2 2-trans,6-trans-farnesyl diphosphate(3-) + proton + NADPH(4-) -> NADP(3-) + 2 diphosphate(3-) + squalene in the endoplasmic reticulum. Squalene synthase (EC 2.5.1.21), encoded by HGNC:3629.
- FADH2(2-) + zymosterol -> FAD + 5alpha-cholest-8-en-3beta-ol in the endoplasmic reticulum. 24-dehydrocholesterol reductase [Precursor], encoded by HGNC:2859.
- zymosterol -> 5alpha-cholesta-7,24-dien-3beta-ol in the endoplasmic reticulum. 3-beta-hydroxysteroid-delta(8),delta(7)-isomerase (EC 5.3.3.5), encoded by HGNC:3133.
- 3-dehydro-4-methylzymosterol + NAD(1-) + dioxygen -> carbon dioxide + proton + NADH(2-) + zymosterol intermediate 2 in the endoplasmic reticulum. C-4 methyl sterol oxidase, encoded by HGNC:10545 or HGNC:13398.

Genes: HGNC:94, HGNC:13398, HGNC:5213, HGNC:10545, HGNC:2859, HGNC:2651, HGNC:2860, HGNC:3631, HGNC:3133, HGNC:21359, HGNC:5005, HGNC:10547, HGNC:11279, HGNC:3629, HGNC:5007

Subsystem: Cholesterol metabolism